Alanine, aspartate and glutamate metabolism in Methanocaldococcus vulcanius (strain ATCC 700851 / DSM 12094 / M7)
Subsystem of Path2Models BMID000000140852, a genome-scale metabolic model of Methanocaldococcus vulcanius (strain ATCC 700851 / DSM 12094 / M7). It holds 20 reactions and 31 genes.
The model assigns no subsystems; reactions are grouped by the KEGG pathway of their KEGG reaction, so a group may be only a fragment of its pathway. Arrows are two-way because the pipeline did not curate directions.

1. 5-phosphoribosylamine:diphosphate phospho-alpha-D-ribosyltransferase (glutamate-amidating) (MNXR55597_i), EC 2.4.2.14
   H2O + L-glutamine zwitterion + 5-phosphoribosyl diphosphate <=> diphosphate(3-) + 5-phosphonato-D-ribosylaminium(1-) + L-glutamate  (intracellular)
   Genes: purF or MetaCyc_GHFP_363_MONOMER

2. hydrogen-carbonate:L-glutamine amido-ligase (ADP-forming, carbamate-phosphorylating) (MNXR33037_i), EC 6.3.5.5
   H2O + 2 ATP + L-glutamine zwitterion + bicarbonate <=> 2 H(+) + carbamoyl phosphate(2-) + 2 ADP + L-glutamate + phosphate  (intracellular)
   Genes: carB or carB or carA or MetaCyc_GHFP_1362_MONOMER or MetaCyc_GHFP_1366_MONOMER or MetaCyc_GHFP_1443_MONOMER

3. carbamoyl-phosphate:L-aspartate carbamoyltransferase (MNXR856_i), EC 2.1.3.2
   H(+) + N-carbamoyl-L-aspartate(2-) + phosphate <=> carbamoyl phosphate(2-) + L-aspartate(1-)  (intracellular)
   Genes: pyrI or pyrB or MetaCyc_GHFP_867_MONOMER or MetaCyc_GHFP_1465_MONOMER

4. IMP:L-aspartate ligase (GDP-forming) (MNXR54990_i), EC 6.3.4.4
   H(+) + IMP(2-) + L-aspartate(1-) + GTP <=> 2 H(+) + GDP(2-) + N(6)-(1,2-dicarboxylatoethyl)-AMP(4-) + phosphate  (intracellular)
   Genes: METVU_RS05215 or MetaCyc_GHFP_1081_MONOMER

5. N6-(1,2-dicarboxyethyl)AMP AMP-lyase (fumarate-forming) (MNXR514_i), EC 4.3.2.2
   AMP + fumarate(2-) <=> N(6)-(1,2-dicarboxylatoethyl)-AMP(4-)  (intracellular)
   Genes: purB or MetaCyc_GHFP_1792_MONOMER

6. L-aspartate:L-glutamine amido-ligase (AMP-forming) (MNXR33036_i), EC 6.3.5.4
   H2O + ATP + L-glutamine zwitterion + L-aspartate(1-) <=> H(+) + diphosphate(3-) + AMP + L-asparagine zwitterion + L-glutamate  (intracellular)
   Genes: asnB or MetaCyc_GHFP_166_MONOMER

7. L-aspartate:ammonia ligase (AMP-forming) (MNXR844_i), EC 6.3.1.1, 6.3.5.4
   H(+) + diphosphate(3-) + AMP + L-asparagine zwitterion <=> NH4(+) + ATP + L-aspartate(1-)  (intracellular)
   Genes: asnB or MetaCyc_GHFP_166_MONOMER

8. L-Aspartate:2-oxoglutarate aminotransferase (MNXR32641_i), EC 2.6.1.1
   oxaloacetate + L-glutamate <=> 2-oxoglutarate + L-aspartate(1-)  (intracellular)
   Genes: METVU_RS01700 or METVU_RS03285 or MetaCyc_GHFP_991_MONOMER

9. L-glutamate:NAD+ oxidoreductase (transaminating) (MNXR31608_i), EC 1.4.1.14
   H(+) + NADH(2-) + 2-oxoglutarate + L-glutamine zwitterion <=> NAD(+) + 2 L-glutamate  (intracellular)
   Genes: METVU_RS01700 or METVU_RS03285 or asnB or MetaCyc_GHFP_905_MONOMER

10. L-Glutamate:ammonia ligase (ADP-forming) (MNXR32767_i), EC 6.3.1.2
   H(+) + L-glutamine zwitterion + ADP + phosphate <=> NH4(+) + ATP + L-glutamate  (intracellular)
   Genes: glnA or MetaCyc_GHFP_1760_MONOMER

11. L-glutamine:D-fructose-6-phosphate isomerase (deaminating) (MNXR37162_i), EC 2.6.1.16
   L-glutamine zwitterion + beta-D-fructofuranose 6-phosphate(2-) <=> 2-ammonio-2-deoxy-D-glucopyranose 6-phosphate(1-) + L-glutamate  (intracellular)
   Genes: glmS or MetaCyc_GHFP_377_MONOMER

12. L-Glutamine amidohydrolase (MNXR32746_i), EC 1.4.1.13, 1.4.7.1, 3.5.1.2, 3.5.1.38, 4.3.3.6, 6.3.5.4, 6.3.5.5
   H2O + L-glutamine zwitterion <=> NH4(+) + L-glutamate  (intracellular)
   Genes: glnA or MetaCyc_GHFP_166_MONOMER or MetaCyc_GHFP_905_MONOMER or MetaCyc_GHFP_1183_MONOMER or MetaCyc_GHFP_1362_MONOMER or MetaCyc_GHFP_1366_MONOMER or MetaCyc_GHFP_1443_MONOMER or MetaCyc_GHFP_904_MONOMER

13. L-Glutamate:NADP+ oxidoreductase (transaminating) (MNXR31609_i), EC 1.4.1.13
   H(+) + 2-oxoglutarate + L-glutamine zwitterion + NADPH <=> NADP(+) + 2 L-glutamate  (intracellular)
   Genes: METVU_RS01700 or METVU_RS03285 or asnB or MetaCyc_GHFP_905_MONOMER or MetaCyc_GHFP_904_MONOMER

14. L-glutamate:NAD+ oxidoreductase (deaminating) (MNXR32818_i), EC 1.4.1.2, 1.4.1.3, 1.4.1.4
   H2O + NAD(+) + L-glutamate <=> H(+) + NADH(2-) + NH4(+) + 2-oxoglutarate  (intracellular)
   Genes: METVU_RS01700 or METVU_RS03285

15. L-Glutamate:NADP+ oxidoreductase (deaminating) (MNXR33333_i), EC 1.4.1.13, 1.4.1.2, 1.4.1.3, 1.4.1.4
   H2O + NADP(+) + L-glutamate <=> H(+) + NH4(+) + 2-oxoglutarate + NADPH  (intracellular)
   Genes: METVU_RS01700 or METVU_RS03285 or MetaCyc_GHFP_905_MONOMER or MetaCyc_GHFP_904_MONOMER

16. L-Alanine:2-oxoglutarate aminotransferase (MNXR32635_i), EC 2.6.1.2
   pyruvate + L-glutamate <=> 2-oxoglutarate + L-alanine zwitterion  (intracellular)
   Genes: METVU_RS01700 or METVU_RS03285

17. L-Asparagine amidohydrolase (MNXR842_i), EC 3.5.1.1, 3.5.1.38, 3.5.5.4
   NH4(+) + L-aspartate(1-) <=> L-asparagine zwitterion + H2O  (intracellular)
   Genes: asnB

18. Carbon-dioxide:ammonia ligase (ADP-forming,carbamate-phosphorylating) (MNXR6370_i), EC 6.3.4.16
   3 H(+) + carbamoyl phosphate(2-) + 2 ADP + phosphate <=> CO(2) + NH4(+) + H2O + 2 ATP  (intracellular)
   Genes: MetaCyc_GHFP_1362_MONOMER or MetaCyc_GHFP_1366_MONOMER or MetaCyc_GHFP_1443_MONOMER

19. L-Citrulline:L-aspartate ligase (AMP-forming) (MNXR783_i), EC 6.3.4.5
   H(+) + diphosphate(3-) + AMP + (N(omega)-L-arginino)succinate(1-) <=> L-citrulline zwitterion + ATP + L-aspartate(1-)  (intracellular)
   Genes: METVU_RS05165 or MetaCyc_GHFP_1070_MONOMER

20. 2-(Nomega-L-arginino)succinate arginine-lyase (fumarate-forming) (MNXR782_i), EC 4.3.2.1
   L-argininium(1+) + fumarate(2-) <=> (N(omega)-L-arginino)succinate(1-)  (intracellular)
   Genes: argH or MetaCyc_GHFP_17_MONOMER